purine deoxyribonucleosides degradation I in an organism or community that the file does not name
Subsystem of MAG9 (Sahak212/metabolic_models), a genome-scale metabolic model of an organism or community that the file does not name. It holds 13 reactions and 2 genes.

- H2O + H+ + Adenosine -> NH3 + Inosine in the cytosol. Adenosine aminohydrolase (EC 3.5.4.4), no gene assigned.
- Phosphate + Inosine <-> Ribose 1-phosphate + HYXN in the cytosol. inosine:phosphate alpha-D-ribosyltransferase (EC 2.4.2.1), encoded by contig_201_pilon_pilon_583514_584245.
- Phosphate + Deoxyinosine <-> HYXN + deoxyribose-1-phosphate in the cytosol. Deoxyinosine:orthophosphate ribosyltransferase (EC 2.4.2.2, 2.4.2.4), encoded by contig_201_pilon_pilon_935273_933975 or contig_201_pilon_pilon_583514_584245.
- Phosphate + Deoxyguanosine <-> deoxyribose-1-phosphate + Guanine in the cytosol. Deoxyguanosine:orthophosphate ribosyltransferase (EC 2.4.2.2, 2.4.2.4), encoded by contig_201_pilon_pilon_935273_933975 or contig_201_pilon_pilon_583514_584245.
- Phosphate + Guanosine <-> Ribose 1-phosphate + Guanine in the cytosol. guanosine:phosphate alpha-D-ribosyltransferase (EC 2.4.2.1), encoded by contig_201_pilon_pilon_583514_584245.
- Phosphate + Adenosine <-> Ribose 1-phosphate + Adenine in the cytosol. Adenosine:phosphate alpha-D-ribosyltransferase (EC 2.4.2.1), encoded by contig_201_pilon_pilon_583514_584245.
- Phosphate + Deoxyadenosine <-> Adenine + deoxyribose-1-phosphate in the cytosol. Deoxyadenosine:orthophosphate ribosyltransferase (EC 2.4.2.1), encoded by contig_201_pilon_pilon_583514_584245.
- Phosphate + Deoxyuridine <-> Uracil + deoxyribose-1-phosphate in the cytosol. deoxyuridine:orthophosphate 2-deoxy-D-ribosyltransferase (EC 2.4.2.2, 2.4.2.4), encoded by contig_201_pilon_pilon_935273_933975 or contig_201_pilon_pilon_583514_584245.
- Phosphate + Nebularine <-> Ribose 1-phosphate + Purine in the cytosol. purine-nucleoside:phosphate ribosyltransferase (EC 2.4.2.1), encoded by contig_201_pilon_pilon_583514_584245.
- Phosphate + N-Ribosylnicotinamide -> H+ + Ribose 1-phosphate + Nicotinamide in the cytosol. N-Ribosylnicotinamide:orthophosphate ribosyltransferase (EC 2.4.2.1), encoded by contig_201_pilon_pilon_583514_584245.
- Phosphate + Nicotinate D-ribonucleoside -> H+ + Ribose 1-phosphate + Niacin in the cytosol. Nicotinate D-ribonucleoside:orthophosphate ribosyltransferase (EC 2.4.2.1), encoded by contig_201_pilon_pilon_583514_584245.
- Phosphate + Xanthosine -> Ribose 1-phosphate + XAN in the cytosol. Xanthosine:orthophosphate ribosyltransferase (EC 2.4.2.1), encoded by contig_201_pilon_pilon_583514_584245.
- H2O + H+ + Deoxyadenosine -> NH3 + Deoxyinosine in the cytosol. Deoxyadenosine aminohydrolase (EC 3.5.4.4), no gene assigned.

Genes: contig_201_pilon_pilon_583514_584245, contig_201_pilon_pilon_935273_933975